One subsystem of Lactobacillus kefiranofaciens ZW3 (Tjmoutinho/Lactobacillus), a genome-scale metabolic model of Lactobacillus kefiranofaciens ZW3: 18 reactions and 5 genes.
The model file names no subsystems; reactions are grouped by the subsystem or pathway that their identifiers have in BiGG, VMH, KEGG or MetaCyc, so a group may be only a fragment of its pathway.

1. Dodecanoyl-[acyl-carrier protein]:malonyl-CoA C-acyltransferase(decarboxylating, oxoacyl- and enoyl-reducing), EC 1.3.1.9, 2.3.1.86
   NADH + 2 H+ + (2E)-Dodecenoyl-[acp] -> NAD + Dodecanoyl-ACP  (cytosol)
   Genes: 1033837_._3_._peg_._2227

2. dodecanoyl-[acyl-carrier-protein]:malonyl-[acyl-carrier-protein] C-acyltransferase (decarboxylating), EC 2.3.1.179, 2.3.1.180, 2.3.1.41
   Dodecanoyl-ACP + Malonyl-acyl-carrierprotein- -> CO2 + 3-oxotetradecanoyl-acp + ACP  (cytosol)
   Genes: (1033837_._3_._peg_._1413 or 1033837_._3_._peg_._2221) and 1033837_._3_._peg_._2217

3. [Acyl-carrier-protein] acetyltransferase
   CoA + H+ + hexadecanoyl-acp <-> Palmitoyl-CoA + ACP  (cytosol)
   Genes: 1033837_._3_._peg_._2219

4. Malonyl-CoA:[acyl-carrier-protein] S-malonyltransferase, EC 2.3.1.39, 2.3.1.85, 2.3.1.86
   H+ + Malonyl-CoA + ACP <-> CoA + Malonyl-acyl-carrierprotein-  (cytosol)
   Genes: 1033837_._3_._peg_._2219

5. butyryl-[acyl-carrier protein]:malonyl-[acyl-carrier-protein] C-acyltransferase (decarboxylating), EC 2.3.1.179, 2.3.1.180, 2.3.1.41
   Butyryl-ACP + Malonyl-acyl-carrierprotein- -> CO2 + 3-Oxohexanoyl-[acp] + ACP  (cytosol)
   Genes: (1033837_._3_._peg_._1413 or 1033837_._3_._peg_._2221) and 1033837_._3_._peg_._2217

6. acetyl-CoA:[acyl-carrier-protein] S-acetyltransferase, EC 2.3.1.179, 2.3.1.180, 2.3.1.38
   Acetyl-CoA + ACP <-> CoA + Acetyl-ACP  (cytosol)
   Genes: (1033837_._3_._peg_._1413 or 1033837_._3_._peg_._2221) and 1033837_._3_._peg_._2217

7. Acyl-[acyl-carrier-protein]:malonyl-[acyl-carrier-protein] C-acyltransferase (decarboxylating), EC 2.3.1.179, 2.3.1.180, 2.3.1.41
   Malonyl-acyl-carrierprotein- + Acetyl-ACP -> CO2 + Acetoacetyl-ACP + ACP  (cytosol)
   Genes: (1033837_._3_._peg_._1413 or 1033837_._3_._peg_._2221) and 1033837_._3_._peg_._2217

8. hexanoyl-[acyl-carrier protein]:malonyl-[acyl-carrier-protein] C-acyltransferase (decarboxylating), EC 2.3.1.179, 2.3.1.180, 2.3.1.41
   H+ + Hexanoyl-ACP + Malonyl-acyl-carrierprotein- -> CO2 + 3-oxooctanoyl-acp + ACP  (cytosol)
   Genes: (1033837_._3_._peg_._1413 or 1033837_._3_._peg_._2221) and 1033837_._3_._peg_._2217

9. Decanoyl-[acyl-carrier protein]:malonyl-[acyl-carrier-protein] C-acyltransferase (decarboxylating), EC 2.3.1.179, 2.3.1.180, 2.3.1.41
   Decanoyl-ACP + Malonyl-acyl-carrierprotein- -> CO2 + 3-oxododecanoyl-acp + ACP  (cytosol)
   Genes: (1033837_._3_._peg_._1413 or 1033837_._3_._peg_._2221) and 1033837_._3_._peg_._2217

10. Tetradecanoyl-[acyl-carrier protein]:malonyl-[acyl-carrier-protein] C-acyltransferase (decarboxylating), EC 2.3.1.179, 2.3.1.180, 2.3.1.41
   Myristoyl-ACP + Malonyl-acyl-carrierprotein- -> CO2 + 3-oxohexadecanoyl-acp + ACP  (cytosol)
   Genes: (1033837_._3_._peg_._1413 or 1033837_._3_._peg_._2221) and 1033837_._3_._peg_._2217

11. Octanoyl-[acyl-carrier protein]:malonyl-[acyl-carrier-protein] C-acyltransferase (decarboxylating), EC 2.3.1.179, 2.3.1.180, 2.3.1.41
   Octanoyl-ACP + Malonyl-acyl-carrierprotein- -> CO2 + 3-oxodecanoyl-acp + ACP  (cytosol)
   Genes: (1033837_._3_._peg_._1413 or 1033837_._3_._peg_._2221) and 1033837_._3_._peg_._2217

12. Decanoyl-[acyl-carrier protein]:malonyl-CoA C-acyltransferase(decarboxylating, oxoacyl- and enoyl-reducing), EC 1.3.1.9, 2.3.1.86
   NADH + 2 H+ + (2E)-Decenoyl-[acp] -> NAD + Decanoyl-ACP  (cytosol)
   Genes: 1033837_._3_._peg_._2227

13. Butyryl-[acyl-carrier protein]:malonyl-CoA C-acyltransferase(decarboxylating, oxoacyl- and enoyl-reducing), EC 1.3.1.9, 2.3.1.86
   NADH + 2 H+ + But-2-enoyl-[acyl-carrier protein] -> NAD + Butyryl-ACP  (cytosol)
   Genes: 1033837_._3_._peg_._2227

14. rxn07579, EC 1.3.1.-, 1.3.1.9
   NADH + H+ + (2E)-Octadecenoyl-[acp] <-> NAD + Stearoyl-[acyl-carrier protein]  (cytosol)
   Genes: 1033837_._3_._peg_._2227

15. Octanoyl-[acyl-carrier protein]:malonyl-CoA C-acyltransferase(decarboxylating, oxoacyl- and enoyl-reducing), EC 1.3.1.9, 2.3.1.86
   NADH + H+ + (2E)-Octenoyl-[acp] -> NAD + Octanoyl-ACP  (cytosol)
   Genes: 1033837_._3_._peg_._2227

16. Hexadecanoyl-[acyl-carrier protein]:malonyl-CoA C-acyltransferase(decarboxylating, oxoacyl- and enoyl-reducing), EC 1.3.1.9, 2.3.1.86
   NADH + H+ + (2E)-Hexadecenoyl-[acp] -> NAD + hexadecanoyl-acp  (cytosol)
   Genes: 1033837_._3_._peg_._2227

17. Tetradecanoyl-[acyl-carrier protein]:malonyl-CoA C-acyltransferase(decarboxylating, oxoacyl- and enoyl-reducing), EC 1.3.1.9, 2.3.1.86
   NADH + 2 H+ + (2E)-Tetradecenoyl-[acp] -> NAD + Myristoyl-ACP  (cytosol)
   Genes: 1033837_._3_._peg_._2227

18. Hexanoyl-[acyl-carrier protein]:malonyl-CoA C-acyltransferase(decarboxylating, oxoacyl- and enoyl-reducing), EC 1.3.1.9, 2.3.1.86
   NADH + H+ + (2E)-Hexenoyl-[acp] -> NAD + Hexanoyl-ACP  (cytosol)
   Genes: 1033837_._3_._peg_._2227

Genes: 1033837_._3_._peg_._1413, 1033837_._3_._peg_._2221, 1033837_._3_._peg_._2217, 1033837_._3_._peg_._2227, 1033837_._3_._peg_._2219

Subsystem: Fatty acid biosynthesis